Styrene degradation in Lactococcus lactis subsp. lactis IO-1
Subsystem of Path2Models BMID000000142629, a genome-scale metabolic model of Lactococcus lactis subsp. lactis IO-1. It holds 2 reactions and 1 gene.
The model assigns no subsystems; reactions are grouped by the KEGG pathway of their KEGG reaction, so a group may be only a fragment of its pathway. Arrows are two-way because the pipeline did not curate directions.

reaction | equation | compartment | EC | gene rule | PMID
MNXR706_i: 2-phenylacetamide amidohydrolase | H(+) + H2O + 2-phenylacetamide <=> H(+) + NH4(+) + phenylacetate | intracellular | 3.5.1.4 | lilo_0130 | -
MNXR55043_i: R05551 | H2O + acrylamide <=> acrylate + NH4(+) | intracellular | 3.5.1.4, 3.5.1.49 | lilo_0130 | -